Propanoate metabolism in Enterococcus faecalis 7430416 3
Subsystem of AGORA2 Enterococcus faecalis 7430416 3, a genome-scale metabolic model of Enterococcus faecalis 7430416 3, version 2.01. It holds 4 reactions and 4 genes.

1. Acetoacetyl Coenzyme A:Acetate Coa-Transferase (AACOAT), EC 6.2.1.16
   Acetoacetate + ATP + CoA => Acetoacetyl-CoA + AMP + Diphosphate  (cytosol)
   Genes: QA9_RS05350 and unknown gene
   Rhea 16120; KEGG R01357; MetaNetX MNXR95136

2. 2-Oxobutanoate formate lyase (OBTFL), EC 2.3.1.54
   2-Oxobutanoate + CoA => Formate + Propanoyl-CoA  (cytosol)
   Genes: QA9_RS17365
   MetaNetX MNXR3938

3. Phosphate acetyltransferase (PTA2), EC 2.3.1.8
   phosphate + Propanoyl-CoA => CoA + Propanoyl phosphate  (cytosol)
   Genes: QA9_RS07760
   MetaNetX MNXR4501

4. Propionate kinase (PPAKr), EC 2.7.2.1
   ADP + Propanoyl phosphate <=> ATP + Propionate  (cytosol)
   Genes: QA9_RS09725
   MetaNetX MNXR4375